Gut microbiome atlas model msp_1336: Reactions with no subsystem (part 2 of 2)
Organism: Anaerococcus obesiensis == vaginalis (metagenomic species pangenome msp_1336)
372 reactions.

187. rxn03549, EC 1.1.1.1
   cis-3-Chloro-2-propene-1-ol → 2 H+ + 3-Chloroallyl aldehyde  (cytosol)

188. beta-D-Galactopyranosyl-(13)-N-acetyl-D-hexosamine:phosphate (rxn03634), EC 2.4.1.211
   Phosphate + H+ + Lacto-N-biose ⇌ N-Acetyl-D-glucosamine + D-Galactose 1-phosphate  (cytosol)

189. trans-hexaprenyltranstransferase (rxn03891), EC 2.5.1.30
   Isopentenyldiphosphate + all-trans-Hexaprenyl diphosphate → PPi + all-trans-Heptaprenyl diphosphate  (cytosol)

190. UDPMurAc(oyl-L-Ala-D-gamma-Glu-L-Lys-D-Ala-D-Ala):undecaprenyl- (rxn03902), EC 2.7.8.13
   Undecaprenylphosphate + UDP-N-acetylmuramoyl-L-alanyl-D-glutamyl-L-lysyl-D-alanyl-D-alanine ⇌ UMP + N-acetylmuramoyl-L-alanyl-D-glutamyl-L-lysyl-D-alanyl-D-alanine-diphosphoundecaprenol  (cytosol)

191. UDP-N-acetylglucosamine-N-acetylmuramyl-(pentapeptide)pyrophosphoryl-undecaprenol N-acetylglucosamine transferase (rxn03405), EC 2.4.1.227
   UDP-N-acetylglucosamine + N-acetylmuramoyl-L-alanyl-D-glutamyl-L-lysyl-D-alanyl-D-alanine-diphosphoundecaprenol ⇌ UDP + Undecaprenyl-diphospho-N-acetylmuramoyl-(N-acetylglucosamine)-L-alanyl-D-glutamyl-L-lysyl-D-alanyl-D-alanine  (cytosol)

192. Undecaprenyl-diphospho-N-acetylmuramoyl-(N-acetylglucosamine)- (rxn03406), EC 6.3.1.2
   ATP + NH3 + Undecaprenyl-diphospho-N-acetylmuramoyl-(N-acetylglucosamine)-L-alanyl-D-glutamyl-L-lysyl-D-alanyl-D-alanine → ADP + Phosphate + H+ + Undecaprenyl-diphospho-N-acetylmuramoyl-(N-acetylglucosamine)-L-alanyl-D-glutaminyl-L-lysyl-D-alanyl-D-alanine  (cytosol)

193. rxn04286
   dTDP-4-oxo-6-deoxy-D-glucose ⇌ dTDP-3-oxo-6-deoxy-D-glucose  (cytosol)

194. di-trans,poly-cis-decaprenyl-diphosphate:isopentenyl-diphosphate (rxn05030), EC 2.5.1.31
   Isopentenyldiphosphate + all trans Decaprenyl diphosphate → PPi + Bactoprenyl diphosphate  (cytosol)

195. murein polymerizing transglycosylase 2 (three linked units) (rxn08958)
   Undecaprenyl-diphospho-N-acetylmuramoyl--N-acetylglucosamine-L-ala-D-glu-meso-2-6-diaminopimeloyl-D-ala-D-ala + two linked disacharide pentapeptide murein units (uncrosslinked, middle of chain) ⇌ Bactoprenyl diphosphate + three linked disacharide pentapeptide murein units (uncrosslinked, middle of chain)  (cytosol)

196. murein crosslinking transpeptidase 1A:(A2pm->D-ala) (periplasm) (rxn08889)
   three linked disacharide pentapeptide murein units (uncrosslinked, middle of chain) ⇌ 2 D-Alanine + three disacharide linked murein units (pentapeptide crosslinked tetrapeptide (A2pm->D-ala) tetrapeptide corsslinked tetrapeptide (A2pm->D-ala)) (middle of chain)  (cytosol)

197. murein D,D-carboxypeptidase (murein5px4p) (periplasm) (rxn08890), EC 3.4.16.4
   H2O + two disacharide linked murein units, pentapeptide crosslinked tetrapeptide (A2pm->D-ala) (middle of chain) ⇌ D-Alanine + two disacharide linked murein units, tetrapeptide corsslinked tetrapeptide (A2pm->D-ala) (middle of chain)  (cytosol)

198. murein D,D-carboxypeptidase (murein5px4px4p) (periplasm) (rxn08891), EC 3.4.16.4
   H2O + three disacharide linked murein units (pentapeptide crosslinked tetrapeptide (A2pm->D-ala) tetrapeptide corsslinked tetrapeptide (A2pm->D-ala)) (middle of chain) ⇌ D-Alanine + three disacharide linked murein units (tetrapeptide crosslinked tetrapeptide (A2pm->D-ala) & tetrapeptide corsslinked tetrapeptide (A2pm->D-ala)) (middle of chain)  (cytosol)

199. murein D,D-carboxypeptidase (murein5p5p) (periplasm) (rxn08892), EC 3.4.16.4
   H2O + two linked disacharide pentapeptide murein units (uncrosslinked, middle of chain) ⇌ D-Alanine + two linked disacharide pentapeptide and tetrapeptide murein units (uncrosslinked, middle of chain)  (cytosol)

200. murein D,D-carboxypeptidase (murein5p4p) (periplasm) (rxn08893), EC 3.4.16.4
   H2O + two linked disacharide pentapeptide and tetrapeptide murein units (uncrosslinked, middle of chain) ⇌ D-Alanine + two linked disacharide tetrapeptide murein units (uncrosslinked, middle of chain)  (cytosol)

201. murein D,D-carboxypeptidase (murein5p3p) (periplasm) (rxn08894), EC 3.4.16.4
   H2O + two linked disacharide pentapeptide and tripeptide murein units (uncrosslinked, middle of chain) ⇌ D-Alanine + two linked disacharide tetrapeptide and tripeptide murein units (uncrosslinked, middle of chain)  (cytosol)

202. murein L,D-carboxypeptidase (murein4p3p) (periplasm) (rxn08929), EC 3.4.17.13
   H2O + two linked disacharide tetrapeptide and tripeptide murein units (uncrosslinked, middle of chain) ⇌ D-Alanine + two linked disacharide tripeptide murein units (uncrosslinked, middle of chain)  (cytosol)

203. murein D,D-endopeptidase (murein5px4p) (periplasm) (rxn08897)
   H2O + two disacharide linked murein units, pentapeptide crosslinked tetrapeptide (A2pm->D-ala) (middle of chain) ⇌ two linked disacharide pentapeptide and tetrapeptide murein units (uncrosslinked, middle of chain)  (cytosol)

204. 5'-ribonucleotide phosphohydrolase (rxn05050), EC 3.1.3.5
   H2O + 5'-Ribonucleotide → Phosphate + H+ + Ribonucleoside  (cytosol)

205. FACOAL140(ISO) (rxn05247), EC 6.2.1.3
   ATP + CoA + H+ + fa1 → PPi + AMP + fa1coa  (cytosol)

206. FACOAL150(anteiso) (rxn05248), EC 6.2.1.3
   ATP + CoA + H+ + fa4 → PPi + AMP + fa4coa  (cytosol)

207. FACOAL150(ISO) (rxn05249), EC 6.2.1.3
   ATP + CoA + H+ + fa3 → PPi + AMP + fa3coa  (cytosol)

208. FACOAL160(ISO) (rxn05250), EC 6.2.1.3
   ATP + CoA + H+ + fa6 → PPi + AMP + fa6coa  (cytosol)

209. FACOAL170(anteiso) (rxn05251), EC 6.2.1.3
   ATP + CoA + H+ + fa12 → PPi + AMP + fa12coa  (cytosol)

210. FACOAL170(ISO) (rxn05252), EC 6.2.1.3
   ATP + CoA + H+ + fa11 → PPi + AMP + fa11coa  (cytosol)

211. Aldehyde:NAD+ oxidoreductase (rxn05853), EC 1.2.1.3
   H2O + NAD + RCHO → NADH + Carboxylic acid + 2 H+  (cytosol)

212. Acyl phosphate phosphohydrolase (rxn05854), EC 3.6.1.7
   H2O + Acyl phosphate → Phosphate + Carboxylic acid + 2 H+  (cytosol)

213. Secondary_alcohol:NAD+ oxidoreductase (rxn05872), EC 1.1.1.1
   NADH + H+ + Ketone → NAD + Secondary alcohol  (cytosol)

214. primary_alcohol:NADP+ oxidoreductase (rxn05873), EC 1.1.1.2, 1.1.1.71
   NADPH + H+ + RCHO → NADP + 1-Alcohol  (cytosol)

215. Dethiobiotin:sulfur sulfurtransferase (rxn05927), EC 2.8.1.6
   2 S-Adenosyl-L-methionine + S + Dethiobiotin → 2 L-Methionine + BIOT + 2 5'-Deoxyadenosine  (cytosol)

216. Formate acetyltransferase-glycine (rxn06768), EC 1.97.1.4
   S-Adenosyl-L-methionine + Dihydroflavodoxin + [Formate C-acetyltransferase]-glycine ⇌ L-Methionine + 5'-Deoxyadenosine + Flavodoxin semiquinone + [Formate C-acetyltransferase]-glycin-2-yl radical  (cytosol)

217. L-methionine:thioredoxin-disulfide S-oxidoreductase (rxn07437), EC 1.8.4.11, 1.8.4.13
   H2O + L-Methionine + trdox ⇌ trdrd + L-Methionine (S)-S-oxide  (cytosol)

218. cysteine synthase (Thiosulfate) (rxn05733), EC 4.2.99.8, 2.5.1.47, 2.5.1.49
   H2S2O3 + O-Acetyl-L-serine + trdrd → Acetate + Sulfite + L-Cysteine + trdox  (cytosol)

219. peptide-L-methionine:thioredoxin-disulfide S-oxidoreductase (rxn06595), EC 1.8.4.11
   H2O + trdox + Peptide-L-methionine ⇌ trdrd + Peptide-L-methionine (S)-S-oxide  (cytosol)

220. 2'-Deoxyribonucleoside diphosphate:oxidized-thioredoxin (rxn06641), EC 1.17.4.1
   trdrd + Ribonucleoside diphosphate → H2O + 2'-Deoxyribonucleoside diphosphate + trdox  (cytosol)

221. peptide-methionine:thioredoxin-disulfide S-oxidoreductase (rxn07438), EC 1.8.4.12
   H2O + trdox + Peptide-L-methionine ⇌ trdrd + Peptide-L-methionine (R)-S-oxide  (cytosol)

222. 2'-Deoxyribonucleoside triphosphate:oxydized-thioredoxin (rxn06648), EC 1.17.4.2
   Ribonucleoside triphosphate + trdrd → H2O + 2'-Deoxyribonucleoside triphosphate + trdox  (cytosol)

223. L-methionine:thioredoxin-disulfide S-oxidoreductase [L-methionine (rxn07439), EC 1.8.4.14
   H2O + L-Methionine + trdox ⇌ trdrd + L-Methionine (R)-S-oxide  (cytosol)

224. 2-Lysophosphatidylcholine acylhydrolase (rxn05962), EC 3.1.1.5
   2 H2O + Lecithin → 2 Carboxylic acid + 2 H+ + Glycerophosphocholine  (cytosol)

225. (S)-2-Hydroxy-acid:oxygen 2-oxidoreductase (rxn05979), EC 1.1.3.15
   O2 + (S)-2-Hydroxyacid → H2O2 + 2-Oxo acid  (cytosol)

226. rxn05778, EC 1.4.1.1, 1.4.1.2, 1.4.1.3, 1.4.1.4, 1.4.1.5, 1.4.1.7, 1.4.1.8, 1.4.1.9, 1.4.1.10, 1.4.1.12, 1.4.1.15, 1.4.1.19, 1.4.1.20
   NADH + NH3 + 2-Oxo acid → H2O + NAD + alpha-Amino acid  (cytosol)

227. rxn05779, EC 1.4.1.1, 1.4.1.2, 1.4.1.3, 1.4.1.4, 1.4.1.5, 1.4.1.7, 1.4.1.8, 1.4.1.9, 1.4.1.10, 1.4.1.12, 1.4.1.15, 1.4.1.19, 1.4.1.20
   NADPH + NH3 + 2-Oxo acid → H2O + NADP + alpha-Amino acid  (cytosol)

228. NADH:ubiquinone oxidoreductase (rxn06108), EC 1.6.5.3
   NADH + H+ + Q → NAD + QH2  (cytosol)

229. Protein glutamine amidohydrolase (rxn06194), EC 3.5.1.44
   H2O + Protein glutamine → NH3 + Protein glutamate  (cytosol)

230. rxn06285, EC 2.1.1.72
   S-Adenosyl-L-methionine + DNA adenine → S-Adenosyl-homocysteine + H+ + DNA 6-methylaminopurine  (cytosol)

231. tRNA-uridine uracilmutase (rxn06298), EC 5.4.99.12
   tRNA uridine → tRNA pseudouridine  (cytosol)

232. (3R)-3-Hydroxyacyl-CoA hydro-lyase (rxn06347), EC 4.2.1.17
   (R)-3-Hydroxyacyl-CoA ⇌ H2O + cis-2,3-Dehydroacyl-CoA  (cytosol)

233. ADP-D-ribosyl-[dinitrogen reductase] ADPribosylhydrolase (rxn06381), EC 3.2.2.24
   H2O + ADP-D-ribosyl-[dinitrogen reductase] ⇌ ADP-D-ribose + [Dinitrogen reductase]  (cytosol)

234. tRNA-guanine:queuine tRNA-ribosyltransferase (rxn06485), EC 2.4.2.29
   Base Q + tRNA guanine → H+ + Guanine + tRNA queuine  (cytosol)

235. Monoamide of a dicarboxylic acid amidohydrolase (rxn06489), EC 3.5.1.3
   H2O + Monoamide of a dicarboxylic acid → NH3 + Dicarboxylate  (cytosol)

236. (S)-2-haloacid halidohydrolase (rxn06500), EC 3.8.1.2, 3.8.1.10
   H2O + (S)-2-Haloacid ⇌ 2 H+ + Halide + (R)-2-Hydroxyacid  (cytosol)

237. S-(2-Hydroxyacyl)glutathione hydrolase (rxn06584), EC 3.1.2.6
   H2O + S-(2-Hydroxyacyl)glutathione → GSH + 2-Hydroxy carboxylate  (cytosol)

238. arsenate reductase (rxn08171), EC 1.20.4.1
   2 GSH + 2 H+ + Arsenate ⇌ H2O + Oxidized glutathione + Arsenite  (cytosol)

239. Aminoacyl-tRNA aminoacylhydrolase (rxn06624), EC 3.1.1.29
   H2O + N-Substituted aminoacyl-tRNA → H+ + tRNA + N-Substituted amino acid  (cytosol)

240. UDP-N-acetyl-D-glucosamine:N-acetyl-D-glucosaminyl diphosphodolichol (rxn06709), EC 2.4.1.141
   UDP-N-acetylglucosamine + N-Acetyl-D-glucosaminyldiphosphodolichol ⇌ UDP + Chitobiosyldiphosphodolichol  (cytosol)

241. UDP-glucose:1,2-diacyl-3-O-(alpha-D-glucopyranosyl)-sn-glycerol (rxn06869), EC 2.4.1.208
   UDP-glucose + 1,2-Diacyl-3-O-(alpha-D-glucopyranosyl)-sn-glycerol ⇌ UDP + Glcalpha1->2Glcalpha1->3acyl2Gro  (cytosol)

242. rxn06889, EC 1.1.1.1
   cis-3-Chloro-2-propene-1-ol → 2 H+ + cis-3-Chloroallyl aldehyde  (cytosol)

243. Formyl-L-methionyl peptide amidohydrolase (rxn06947), EC 3.5.1.88
   H2O + Formyl-L-methionyl peptide ⇌ Formate + H+ + Methionyl peptide  (cytosol)

244. rubredoxin:superoxide oxidoreductase (rxn06958), EC 1.15.1.2
   2 H+ + O2- + Reduced rubredoxin ⇌ H2O2 + Oxidized rubredoxin  (cytosol)

245. rxn07056, EC 3.5.1.1, 3.5.1.2, 3.5.1.3, 3.5.1.4, 3.5.1.5, 3.5.1.6, 3.5.1.12, 3.5.1.19, 3.5.1.20, 3.5.1.29, 3.5.1.30, 3.5.1.35, 3.5.1.38, 3.5.1.42, 3.5.1.43, 3.5.1.44
   H2O + Amide → NH3 + Carboxylic acid  (cytosol)

246. rxn07059, EC 3.5.3.5, 3.5.3.6, 3.5.3.9, 3.5.3.12, 3.5.3.13
   NH3 + Amide → H2O + H+ + Amidines  (cytosol)

247. 3-oxoacyl-[acyl-carrier-protein] reductase (n-C12:1) (rxn07987), EC 1.1.1.100
   NADPH + H+ + 3-oxo-cis-dodec-5-enoyl-[acyl-carrier protein] → NADP + (R)-3-hydroxy-cis-dodec-5-enoyl-[acyl-carrier protein]  (cytosol)

248. 3-oxoacyl-[acyl-carrier-protein] reductase (n-C14:1) (rxn07989), EC 1.1.1.100
   NADPH + H+ + 3-oxo-cis-myristol-7-eoyl-[acyl-carrier protein] → NADP + (R)-3-hydroxy-cis-myristol-7-eoyl-[acyl-carrier protein]  (cytosol)

249. 3-oxoacyl-[acyl-carrier-protein] reductase (n-C16:1) (rxn07991), EC 1.1.1.100
   NADPH + H+ + 3-oxo-cis-palm-9-eoyl-[acyl-carrier protein] → NADP + (R)-3-hydroxy-cis-palm-9-eoyl-[acyl-carrier protein]  (cytosol)

250. 3-oxoacyl-[acyl-carrier-protein] reductase (n-C18:0) (rxn07992), EC 1.1.1.100
   NADPH + H+ + 3-Oxooctadecanoyl-[acyl-carrier protein] → NADP + R-3-Hydroxyoctadecanoyl-acyl-carrierprotein-  (cytosol)

251. 3-oxoacyl-[acyl-carrier-protein] reductase (n-C18:1) (rxn07993), EC 1.1.1.100
   NADPH + H+ + 3-oxo-cis-vacc-11-enoyl-[acyl-carrier protein] → NADP + (R)-3-hydroxy-cis-vacc-11-enoyl-[acyl-carrier protein]  (cytosol)

252. 3-oxoacyl-[acyl-carrier-protein] reductase (n-C4:0) (rxn07994), EC 1.1.1.100
   NADPH + H+ + Acetoacetyl-ACP → NADP + (R)-3-Hydroxyacyl-[acyl-carrier protein]  (cytosol)

253. Amylomaltase (maltohexaose) (rxn08129), EC 2.4.1.25
   Maltose + Maltohexaose ⇌ D-Glucose + Maltoheptaose  (cytosol)

254. Glucokinase (rxn09502), EC 2.7.1.2
   ATP + D-Glucose → ADP + beta-D-Glucose 6-phosphate  (cytosol)

255. 4-amino-2-methyl-5-phosphomethylpyrimidine synthetase (rxn08131)
   H2O + NAD + AIR → NADH + 2 Formate + 4 H+ + 4-Amino-5-phosphomethyl-2-methylpyrimidine  (cytosol)

256. Biotin synthase (rxn08180), EC 2.8.1.6
   S-Adenosyl-L-methionine + S + Dethiobiotin → L-Methionine + H+ + BIOT + 5'-Deoxyadenosine  (cytosol)

257. diacylglycerol kinase (n-C12:0) (rxn08294), EC 2.7.1.107
   ATP + 1,2-Diacyl-sn-glycerol didodecanoyl → ADP + 1,2-didodecanoyl-sn-glycerol 3-phosphate  (cytosol)

258. diacylglycerol kinase (n-C14:0) (rxn08295), EC 2.7.1.107
   ATP + 1,2-Diacyl-sn-glycerol ditetradecanoyl → ADP + 1,2-ditetradecanoyl-sn-glycerol 3-phosphate  (cytosol)

259. diacylglycerol kinase (n-C14:1) (rxn08296), EC 2.7.1.107
   ATP + 1,2-Diacyl-sn-glycerol ditetradec-7-enoyl → ADP + 1,2-ditetradec-7-enoyl-sn-glycerol 3-phosphate  (cytosol)

260. diacylglycerol kinase (n-C16:0) (rxn08297), EC 2.7.1.107
   ATP + 1,2-Diacyl-sn-glycerol dihexadecanoyl → ADP + 1,2-dihexadecanoyl-sn-glycerol 3-phosphate  (cytosol)

261. diacylglycerol kinase (n-C16:1) (rxn08298), EC 2.7.1.107
   ATP + 1,2-Diacyl-sn-glycerol dihexadec-9-enoyl → ADP + 1,2-dihexadec-9-enoyl-sn-glycerol 3-phosphate  (cytosol)

262. diacylglycerol kinase (n-C18:0) (rxn08299), EC 2.7.1.107
   ATP + 1,2-Diacyl-sn-glycerol dioctadecanoyl → ADP + 1,2-dioctadecanoyl-sn-glycerol 3-phosphate  (cytosol)

263. diacylglycerol kinase (n-C18:1) (rxn08300), EC 2.7.1.107
   ATP + 1,2-Diacyl-sn-glycerol dioctadec-11-enoyl → ADP + 1,2-dioctadec-11-enoyl-sn-glycerol 3-phosphate  (cytosol)

264. 3-hydroxyacyl-CoA dehydratase (3-hydroxyoctadecanoyl-CoA) (rxn08413), EC 4.2.1.17
   H2O + (2E)-Octadecenoyl-CoA → (S)-3-Hydroxyoctadecanoyl-CoA  (cytosol)

265. fatty-acid-CoA ligase (decanoate transport via vectoral Co-A coupling) (rxn08448), EC 6.2.1.3
   ATP + CoA + H+ + Decanoate → PPi + AMP + Decanoyl-CoA  (cytosol)

266. fatty-acid-CoA ligase (hexanoate transport via vectoral Co-A coupling) (rxn08456), EC 6.2.1.3
   ATP + CoA + H+ + Hexanoate → PPi + AMP + Hexanoyl-CoA  (cytosol)

267. fatty-acid-CoA ligase (octanoate transport via vectoral Co-A coupling) (rxn08457), EC 6.2.1.3
   ATP + CoA + H+ + octanoate → PPi + AMP + Octanoyl-CoA  (cytosol)

268. Glycerophosphodiester phosphodiesterase (Glycerophosphoserine) (rxn08668), EC 3.1.4.46
   H2O + Glycerophosphoserine → L-Serine + Glycerol-3-phosphate  (cytosol)

269. Lysophospholipase L1 (2-acylglycerophosphoethanolamine, n-C12:0) (periplasm) (rxn08803), EC 3.1.1.5
   H2O + 1-Acyl-sn-glycero-3-phosphoethanolamine dodecanoyl → H+ + Glycerophosphoethanolamine + ddca  (cytosol)

270. Lysophospholipase L1 (2-acylglycerophosphoethanolamine, n-C14:0) (periplasm) (rxn08804), EC 3.1.1.5
   H2O + 1-Acyl-sn-glycero-3-phosphoethanolamine tetradecanoyl → H+ + Glycerophosphoethanolamine + Myristic acid  (cytosol)

271. Lysophospholipase L1 (2-acylglycerophosphoethanolamine, n-C14:1) (periplasm) (rxn08805), EC 3.1.1.5
   H2O + 1-Acyl-sn-glycero-3-phosphoethanolamine tetradec-7-enoyl → H+ + Glycerophosphoethanolamine + tetradecenoate  (cytosol)

272. Lysophospholipase L1 (2-acylglycerophosphoethanolamine, n-C16:0) (periplasm) (rxn08806), EC 3.1.1.5
   H2O + 1-Acyl-sn-glycero-3-phosphoethanolamine hexadecanoyl → H+ + Palmitate + Glycerophosphoethanolamine  (cytosol)

273. Lysophospholipase L1 (2-acylglycerophosphoethanolamine, n-C16:1) (periplasm) (rxn08807), EC 3.1.1.5
   H2O + 1-Acyl-sn-glycero-3-phosphoethanolamine hexadec-9-enoyl → H+ + Glycerophosphoethanolamine + hexadecenoate  (cytosol)

274. Lysophospholipase L1 (2-acylglycerophosphoethanolamine, n-C18:0) (periplasm) (rxn08808), EC 3.1.1.5
   H2O + H+ + L-2-Lysophosphatidylethanolamine → Glycerophosphoethanolamine + ocdca  (cytosol)

275. Lysophospholipase L1 (2-acylglycerophosphoethanolamine, n-C18:1) (periplasm) (rxn08809), EC 3.1.1.5
   H2O + L-2-Lysophosphatidylethanolamine → H+ + Glycerophosphoethanolamine + octadecenoate  (cytosol)

276. Lysophospholipase L1 (2-acylglycerophosphoglycerol, n-C12:0) (periplasm) (rxn08810), EC 3.1.1.5
   H2O + 1-Acyl-sn-glycero-3-phosphoglycerol dodecanoyl → H+ + ddca + Glycerophosphoglycerol  (cytosol)

277. Glycerophosphodiester phosphodiesterase (Glycerophosphoglycerol) (rxn08669), EC 3.1.4.46
   H2O + Glycerophosphoglycerol → Glycerol-3-phosphate + Glycerol  (cytosol)

278. Lysophospholipase L1 (2-acylglycerophosphoglycerol, n-C14:0) (periplasm) (rxn08811), EC 3.1.1.5
   H2O + 1-Acyl-sn-glycero-3-phosphoglycerol tetradecanoyl → H+ + Glycerophosphoglycerol + Myristic acid  (cytosol)

279. Lysophospholipase L1 (2-acylglycerophosphoglycerol, n-C14:1) (periplasm) (rxn08812), EC 3.1.1.5
   H2O + 1-Acyl-sn-glycero-3-phosphoglycerol tetradec-7-enoyl → H+ + Glycerophosphoglycerol + tetradecenoate  (cytosol)

280. Lysophospholipase L1 (2-acylglycerophosphoglycerol, n-C16:0) (periplasm) (rxn08813), EC 3.1.1.5
   H2O + 1-Acyl-sn-glycero-3-phosphoglycerol hexadecanoyl → H+ + Palmitate + Glycerophosphoglycerol  (cytosol)

281. Lysophospholipase L1 (2-acylglycerophosphoglycerol, n-C16:1) (periplasm) (rxn08814), EC 3.1.1.5
   H2O + 1-Acyl-sn-glycero-3-phosphoglycerol hexadec-9-enoyl → H+ + Glycerophosphoglycerol + hexadecenoate  (cytosol)

282. Lysophospholipase L1 (2-acylglycerophosphoglycerol, n-C18:0) (periplasm) (rxn08815), EC 3.1.1.5
   H2O + 1-Acyl-sn-glycero-3-phosphoglycerol octadecanoyl → H+ + ocdca + Glycerophosphoglycerol  (cytosol)

283. Lysophospholipase L1 (2-acylglycerophosphoglycerol, n-C18:1) (periplasm) (rxn08816), EC 3.1.1.5
   H2O + 1-Acyl-sn-glycero-3-phosphoglycerol octadec-11-enoyl → H+ + Glycerophosphoglycerol + octadecenoate  (cytosol)

284. Lysophospholipase L2 (2-acylglycerophosphotidate, n-C12:0) (rxn08817), EC 3.1.1.5
   H2O + 2-dodecanoyl-sn-glycerol 3-phosphate → H+ + Glycerol-3-phosphate + ddca  (cytosol)

285. Lysophospholipase L2 (2-acylglycerophosphotidate, n-C14:0) (rxn08818), EC 3.1.1.5
   H2O + 2-tetradecanoyl-sn-glycerol 3-phosphate → H+ + Glycerol-3-phosphate + Myristic acid  (cytosol)

286. Lysophospholipase L2 (2-acylglycerophosphotidate, n-C14:1) (rxn08819), EC 3.1.1.5
   H2O + 2-tetradec-7-enoyl-sn-glycerol 3-phosphate → H+ + Glycerol-3-phosphate + tetradecenoate  (cytosol)

287. Lysophospholipase L2 (2-acylglycerophosphotidate, n-C16:0) (rxn08820), EC 3.1.1.5
   H2O + 2-hexadecanoyl-sn-glycerol 3-phosphate → H+ + Glycerol-3-phosphate + Palmitate  (cytosol)

288. Lysophospholipase L2 (2-acylglycerophosphotidate, n-C16:1) (rxn08821), EC 3.1.1.5
   H2O + 2-hexadec-9-enoyl-sn-glycerol 3-phosphate → H+ + Glycerol-3-phosphate + hexadecenoate  (cytosol)

289. Lysophospholipase L2 (2-acylglycerophosphotidate, n-C18:0) (rxn08822), EC 3.1.1.5
   H2O + 2-octadecanoyl-sn-glycerol 3-phosphate → H+ + Glycerol-3-phosphate + ocdca  (cytosol)

290. Lysophospholipase L2 (2-acylglycerophosphotidate, n-C18:1) (rxn08823), EC 3.1.1.5
   H2O + 2-octadec-11-enoyl-sn-glycerol 3-phosphate → H+ + Glycerol-3-phosphate + octadecenoate  (cytosol)

291. Lysophospholipase L2 (2-acylglycerophosphoethanolamine, n-C12:0) (rxn08838), EC 3.1.1.5
   H2O + 2-Acyl-sn-glycero-3-phosphoethanolamine dodecanoyl → H+ + Glycerophosphoethanolamine + ddca  (cytosol)

292. Lysophospholipase L2 (2-acylglycerophosphoethanolamine, n-C14:0) (rxn08839), EC 3.1.1.5
   H2O + 2-Acyl-sn-glycero-3-phosphoethanolamine tetradecanoyl → H+ + Glycerophosphoethanolamine + Myristic acid  (cytosol)

293. Lysophospholipase L2 (2-acylglycerophosphoethanolamine, n-C14:1) (rxn08840), EC 3.1.1.5
   H2O + 2-Acyl-sn-glycero-3-phosphoethanolamine tetradec-7-enoyl → H+ + Glycerophosphoethanolamine + tetradecenoate  (cytosol)

294. Lysophospholipase L2 (2-acylglycerophosphoethanolamine, n-C16:0) (rxn08841), EC 3.1.1.5
   H2O + 2-Acyl-sn-glycero-3-phosphoethanolamine (n-C16:0) → H+ + Palmitate + Glycerophosphoethanolamine  (cytosol)

295. Lysophospholipase L2 (2-acylglycerophosphoethanolamine, n-C16:1) (rxn08842), EC 3.1.1.5
   H2O + 2-Acyl-sn-glycero-3-phosphoethanolamine hexadec-9-enoyl → H+ + Glycerophosphoethanolamine + hexadecenoate  (cytosol)

296. Lysophospholipase L2 (2-acylglycerophosphoethanolamine, n-C18:0) (rxn08843), EC 3.1.1.5
   H2O + 2-Acyl-sn-glycero-3-phosphoethanolamine (n-C18:0) → H+ + Glycerophosphoethanolamine + ocdca  (cytosol)

297. Lysophospholipase L2 (2-acylglycerophosphoethanolamine, n-C18:1) (rxn08844), EC 3.1.1.5
   H2O + 2-Acyl-sn-glycero-3-phosphoethanolamine octadec-11-enoyl → H+ + Glycerophosphoethanolamine + octadecenoate  (cytosol)

298. Lysophospholipase L2 (2-acylglycerophosphoglycerol, n-C12:0) (rxn08845), EC 3.1.1.5
   H2O + 2-Acyl-sn-glycero-3-phosphoglycerol dodecanoyl → H+ + ddca + Glycerophosphoglycerol  (cytosol)

299. Lysophospholipase L2 (2-acylglycerophosphoglycerol, n-C14:0) (rxn08846), EC 3.1.1.5
   H2O + 2-Acyl-sn-glycero-3-phosphoglycerol tetradecanoyl → H+ + Glycerophosphoglycerol + Myristic acid  (cytosol)

300. Lysophospholipase L2 (2-acylglycerophosphoglycerol, n-C14:1) (rxn08847), EC 3.1.1.5
   H2O + 2-Acyl-sn-glycero-3-phosphoglycerol tetradec-7-enoyl → H+ + Glycerophosphoglycerol + tetradecenoate  (cytosol)

301. Lysophospholipase L2 (2-acylglycerophosphoglycerol, n-C16:0) (rxn08848), EC 3.1.1.5
   H2O + 2-Acyl-sn-glycero-3-phosphoglycerol hexadecanoyl → H+ + Palmitate + Glycerophosphoglycerol  (cytosol)

302. Lysophospholipase L2 (2-acylglycerophosphoglycerol, n-C16:1) (rxn08849), EC 3.1.1.5
   H2O + 2-Acyl-sn-glycero-3-phosphoglycerol hexadec-9-enoyl → H+ + Glycerophosphoglycerol + hexadecenoate  (cytosol)

303. Lysophospholipase L2 (2-acylglycerophosphoglycerol, n-C18:0) (rxn08850), EC 3.1.1.5
   H2O + 2-Acyl-sn-glycero-3-phosphoglycerol octadecanoyl → H+ + ocdca + Glycerophosphoglycerol  (cytosol)

304. Lysophospholipase L2 (2-acylglycerophosphoglycerol, n-C18:1) (rxn08851), EC 3.1.1.5
   H2O + 2-Acyl-sn-glycero-3-phosphoglycerol octadec-11-enoyl → H+ + Glycerophosphoglycerol + octadecenoate  (cytosol)

305. Lysyl-tRNA synthetase (rxn08857), EC 6.1.1.6
   ATP + L-Lysine + H+ + tRNA(Lys) → PPi + AMP + L-Lysine-tRNA (Lys)  (cytosol)

306. murein L,D-carboxypeptidase (murein5px4p) (periplasm) (rxn08926), EC 3.4.17.13
   H2O + two disacharide linked murein units, pentapeptide crosslinked tetrapeptide (A2pm->D-ala) (middle of chain) ⇌ Ala-Ala + two disacharide linked murein units, tripeptide crosslinked tetrapeptide (A2pm->D-ala) (middle of chain)  (cytosol)

307. murein L,D-carboxypeptidase (murein5p5p) (periplasm) (rxn08928), EC 3.4.17.13
   H2O + two linked disacharide pentapeptide murein units (uncrosslinked, middle of chain) ⇌ Ala-Ala + two linked disacharide pentapeptide and tripeptide murein units (uncrosslinked, middle of chain)  (cytosol)

308. 5'-nucleotidase (dIMP) (rxn09010), EC 3.1.3.5
   H2O + dIMP → Phosphate + H+ + Deoxyinosine  (cytosol)

309. polyphosphate kinase (rxn09176), EC 2.7.4.1
   ATP + Phosphate + H+ ⇌ ADP + PPi  (cytosol)

310. Sulfate adenyltransferase (rxn09240), EC 2.7.7.4
   H2O + ATP + GTP + Sulfate → Phosphate + PPi + GDP + APS  (cytosol)

311. 1,4-alpha-glucan branching enzyme (rxn09399), EC 2.4.1.18
   Amylose ⇌ Glycogen  (cytosol)

312. cpd00155 phosphorylase (rxn05740), EC 2.4.1.1
   Phosphate + H+ + Glycogen ⇌ Glucose-1-phosphate + glycogen(n-1)  (cytosol)

313. glycogen phosphorylase (rxn10363), EC 2.4.1.1
   Phosphate + H+ + branching glycogen ⇌ Glucose-1-phosphate + glycogen(n-1)branch  (cytosol)

314. glycogen synthase (ADPGlc) (rxn08615), EC 2.4.1.21
   ADPglucose + glycogen(n-1) ⇌ ADP + Glycogen  (cytosol)

315. 1,4-alpha-glucan branching enzyme (glycogen -> bglycogen) (rxn08605), EC 2.4.1.18
   Glycogen ⇌ branching glycogen  (cytosol)

316. glycogen synthase (UDPGlc) (rxn09398), EC 2.4.1.11
   UDP-glucose + glycogen(n-1) ⇌ UDP + Glycogen  (cytosol)

317. glutamate-5-semialdehyde dehydrogenase (rxn09412), EC 1.2.1.41
   NADH + L-Glutamyl 5-phosphate ⇌ NAD + Phosphate + L-Glutamate5-semialdehyde  (cytosol)

318. fatty-acid--CoA ligase (n-C26:0), peroxisomal (rxn09445), EC 6.2.1.3
   ATP + CoA + H+ + hexacosanoate → PPi + AMP + Hexacosanoyl-CoA  (cytosol)

319. fatty-acid--CoA ligase (n-C24:0), peroxisomal (rxn09446), EC 6.2.1.3
   ATP + CoA + H+ + tetracosanoate → PPi + AMP + Lignoceroyl-CoA  (cytosol)

320. fatty-acid--CoA ligase (octadecynoate) (rxn09447), EC 6.2.1.3
   ATP + CoA + H+ + octadecynoate → PPi + AMP + Octadecynoyl-CoA  (cytosol)

321. 3-hydroxyacyl-CoA dehydratase (3-hydroxyhexacosyl-CoA), peroxisomal (rxn09473), EC 4.2.1.17
   H2O + trans-Hexacos-2-enoyl-CoA ⇌ (S)-3-Hydroxyhexacosyl-CoA  (cytosol)

322. glycine-cleavage complex (lipoamide), mitochondrial (rxn09499), EC 1.4.4.2
   Glycine + H+ + Lipoamide ⇌ CO2 + S-aminomethyldihydrolipoamide  (cytosol)

323. biotin synthase (rxn09531), EC 2.8.1.6
   S + Dethiobiotin → 2 H+ + BIOT  (cytosol)

324. alpha-amylase (rxn09952), EC 3.2.1.1
   Starch ⇌ Dextrin  (cytosol)

325. fatty-acid--CoA ligase (Iso-C16:1) (rxn10019), EC 6.2.1.3
   ATP + CoA + Fatty acid (Iso-C16:1) → PPi + AMP + Iso-C16:1 CoA  (cytosol)

326. fatty-acid--CoA ligase (anteiso-C17:1) (rxn10020), EC 6.2.1.3
   ATP + CoA + Fatty acid (Anteiso-C17:1) → PPi + AMP + Anteiso-C17:1 CoA  (cytosol)

327. fatty-acid--CoA ligase (Iso-C17:1) (rxn10021), EC 6.2.1.3
   ATP + CoA + Fatty acid (Iso-C17:1) → PPi + AMP + Iso-C17:1 CoA  (cytosol)

328. dCMP deaminase (CMP) (rxn10054), EC 3.5.4.12
   H2O + CMP + H+ → NH3 + UMP  (cytosol)

329. NAD kinase (GTP) (rxn10056), EC 2.7.1.23
   NAD + GTP → NADP + GDP  (cytosol)

330. NAD kinase (dTTP) (rxn10060), EC 2.7.1.23
   NAD + TTP → NADP + dTDP  (cytosol)

331. CDP-glycerol:poly(glycerophosphate) glycerophosphotransferase (rxn10192), EC 2.7.8.12
   45 CDPglycerol + N-Acetyl-beta-D-mannosaminyl-1,4-N-acetyl-D- glucosaminyldiphosphoundecaprenol → 45 CMP + Prenol-45n teichoic acid  (cytosol)

332. isoheptadecanoyl-Diacylglycerol kinase (rxn10253), EC 2.7.1.107
   ATP + 1,2-Diisoheptadecanoyl-sn-glycerol → ADP + 1,2-diisoheptadecanoyl-sn-glycerol 3-phosphate  (cytosol)

333. anteisoheptadecanoyl-Diacylglycerol kinase (rxn10254), EC 2.7.1.107
   ATP + 1,2-Dianteisoheptadecanoyl-sn-glycerol → ADP + 1,2-dianteisoheptadecanoyl-sn-glycerol 3-phosphate  (cytosol)

334. isotetradecanoyl-Diacylglycerol kinase (rxn10255), EC 2.7.1.107
   ATP + 1,2-Diisotetradecanoyl-sn-glycerol → ADP + 1,2-diisotetradecanoyl-sn-glycerol 3-phosphate  (cytosol)

335. isopentadecanoyl-Diacylglycerol kinase (rxn10256), EC 2.7.1.107
   ATP + 1,2-Diisopentadecanoyl-sn-glycerol → ADP + 1,2-diisopentadecanoyl-sn-glycerol 3-phosphate  (cytosol)

336. anteisopentadecanoyl-Diacylglycerol kinase (rxn10257), EC 2.7.1.107
   ATP + 1,2-Dianteisopentadecanoyl-sn-glycerol → ADP + 1,2-dianteisopentadecanoyl-sn-glycerol 3-phosphate  (cytosol)

337. isohexadecanoyl-Diacylglycerol kinase (rxn10258), EC 2.7.1.107
   ATP + 1,2-Diisohexadecanoyl-sn-glycerol → ADP + 1,2-diisohexadecanoyl-sn-glycerol 3-phosphate  (cytosol)

338. palmitoyl-lipoteichoic acid synthesis (n=24), linked, unsubstituted (rxn10289), EC 2.7.8.12
   24 CDPglycerol + Diglucosyl-1,2 dipalmitoylglycerol → 24 CMP + Palmitoyllipoteichoic acid (n=24), linked, unsubstituted  (cytosol)

339. myristoyl-lipoteichoic acid synthesis (n=24), linked, unsubstituted (rxn10290), EC 2.7.8.12
   24 CDPglycerol + Diglucosyl-1,2 dimyristoylglycerol → 24 CMP + Myristoyllipoteichoic acid (n=24), linked, unsubstituted  (cytosol)

340. stearoyl-lipoteichoic acid synthesis (n=24), linked, unsubstituted (rxn10291), EC 2.7.8.12
   24 CDPglycerol + Diglucosyl-1,2 distearoylglycerol → 24 CMP + Stearoyllipoteichoic acid (n=24), linked, unsubstituted  (cytosol)

341. isoheptadecanoyl-lipoteichoic acid synthesis (n=24), linked, unsubstituted (rxn10292), EC 2.7.8.12
   24 CDPglycerol + Diglucosyl-1,2 diisoheptadecanoylglycerol → 24 CMP + Isoheptadecanoyllipoteichoic acid (n=24), linked, unsubstituted  (cytosol)

342. anteisoheptadecanoyl-lipoteichoic acid synthesis (n=24), linked, unsubstituted (rxn10293), EC 2.7.8.12
   24 CDPglycerol + Diglucosyl-1,2 dianteisoheptadecanoylglycerol → 24 CMP + Anteisoheptadecanoyllipoteichoic acid (n=24), linked, unsubstituted  (cytosol)

343. isotetradecanoyl-lipoteichoic acid synthesis (n=24), linked, unsubstituted (rxn10294), EC 2.7.8.12
   24 CDPglycerol + Diglucosyl-1,2 diisotetradecanoylglycerol → 24 CMP + Isotetradecanoyllipoteichoic acid (n=24), linked, unsubstituted  (cytosol)

344. isopentadecanoyl-lipoteichoic acid synthesis (n=24), linked, unsubstituted (rxn10295), EC 2.7.8.12
   24 CDPglycerol + Diglucosyl-1,2 diisopentadecanoylglycerol → 24 CMP + Isopentadecanoyllipoteichoic acid (n=24), linked, unsubstituted  (cytosol)

345. anteisopentadecanoyl-lipoteichoic acid synthesis (n=24), linked, unsubstituted (rxn10296), EC 2.7.8.12
   24 CDPglycerol + Diglucosyl-1,2 dianteisopentadecanoylglycerol → 24 CMP + Anteisopentadecanoyllipoteichoic acid (n=24), linked, unsubstituted  (cytosol)

346. isohexadecanoyl-lipoteichoic acid synthesis (n=24), linked, unsubstituted (rxn10297), EC 2.7.8.12
   24 CDPglycerol + Diglucosyl-1,2 diisohexadecanoylglycerol → 24 CMP + Isohexadecanoyllipoteichoic acid (n=24), linked, unsubstituted  (cytosol)

347. fatty-acid--CoA ligase (Iso-C14:0) (rxn10404), EC 6.2.1.3
   ATP + CoA + H+ + fa1 → PPi + AMP + Iso-C14:0 CoA  (cytosol)

348. fatty-acid--CoA ligase (anteiso-C15:0) (rxn10405), EC 6.2.1.3
   ATP + CoA + H+ + fa4 → PPi + AMP + Anteiso-C15:0 CoA  (cytosol)

349. fatty-acid--CoA ligase (Iso-C15:0) (rxn10406), EC 6.2.1.3
   ATP + CoA + H+ + fa3 → PPi + AMP + Iso-C15:0 CoA  (cytosol)

350. fatty-acid--CoA ligase (Iso-C16:0) (rxn10407), EC 6.2.1.3
   ATP + CoA + H+ + fa6 → PPi + AMP + Iso-C16:0 CoA  (cytosol)

351. fatty-acid--CoA ligase (anteiso-C17:0) (rxn10408), EC 6.2.1.3
   ATP + CoA + H+ + fa12 → PPi + AMP + Anteiso-C17:0 CoA  (cytosol)

352. fatty-acid--CoA ligase (Iso-C17:0) (rxn10409), EC 6.2.1.3
   ATP + CoA + H+ + fa11 → PPi + AMP + Iso-C17:0 CoA  (cytosol)

353. Ferrochelatase (rxn10790)
   Protoporphyrin + Iron(II) mycobactin T ⇌ Heme + 2 H+ + mycobactin T  (cytosol)

354. ferrochelatase (rxn12218)
   Fe2+ + Protoporphyrin ⇌ Heme + 2 H+  (cytosol)

355. Mycobactin Fe transfer (rxn10798)
   Iron(II) mycobactin T ⇌ Fe2+ + mycobactin T  (cytosol)

356. S-Adenosyl-L-methionine:tRNA (uracil-5-)-methyltransferase (rxn11547), EC 2.1.1.35
   S-Adenosyl-L-methionine + tRNA uridine → S-Adenosyl-homocysteine + H+ + tRNA containing thymine  (cytosol)

357. S-Adenosyl-L-methionine:tRNA (guanine-N1-)-methyltransferase (rxn11548), EC 2.1.1.31
   S-Adenosyl-L-methionine + tRNA guanine → S-Adenosyl-homocysteine + H+ + tRNA containing N1-methylguanine  (cytosol)

358. S-Adenosyl-L-methionine:tRNA (guanine-N7-)-methyltransferase (rxn11550), EC 2.1.1.33
   S-Adenosyl-L-methionine + tRNA guanine → S-Adenosyl-homocysteine + tRNA containing N7-methylguanine  (cytosol)

359. rxn11599, EC 3.5.2.6
   H2O + Penicillin G → H+ + Benzylpenicilloic acid  (cytosol)

360. S-Adenosyl-L-methionine:tRNA (uracil-5-)-methyltransferase (rxn11951), EC 2.1.1.35
   S-Adenosyl-L-methionine + tRNA UpsiC → S-Adenosyl-homocysteine + H+ + tRNA TpsiC  (cytosol)

361. adenine phosphoribosyltransferase (rxn12778), EC 2.4.2.7
   PPi + AICAR ⇌ PRPP + C04051  (cytosol)

362. 3-Hydroxybutyryl-CoA-hydratase (rxn13420)
   H2O + Crotonyl-CoA ⇌ 3-Hydroxybutyryl-CoA  (cytosol)

363. 3-Hydroxybutyryl-CoA-reductase (rxn13421)
   NAD + 3-Hydroxybutyryl-CoA ⇌ NADH + H+ + Acetoacetyl-CoA  (cytosol)

364. ferredoxin-NADP reductase (rxn13705), EC 1.18.1.2
   NADP + H+ + ferrodoxin (reduced form 4:2) ⇌ NADPH + ferrodoxin (oxidized form 4:2)  (cytosol)

365. proline oxidase (rxn13741), EC 1.5.1.2
   L-Proline + Ubiquinone-8 → H+ + 1-Pyrroline-5-carboxylate + Ubiquinol-8  (cytosol)

366. Spermidine dehydrogenase (rxn13906)
   4-Aminobutanal + 1,3-Propanediamine + FADH2 → H2O + FAD + Spermidine  (cytosol)

367. Peptidoglycan subunit synthesis (rxn13936)
   2 Undecaprenyl-diphospho-N-acetylmuramoyl--N-acetylglucosamine-L-ala-D-glu-meso-2-6-diaminopimeloyl-D-ala-D-ala → 2 H+ + 2 Bactoprenyl diphosphate + two linked disacharide pentapeptide murein units (uncrosslinked, middle of chain)  (cytosol)

368. [enzyme]-S-sulfanylcysteine:tRNA-uridine sulfurtransferase(ATP-hydrolysing) (rxn14132), EC 2.8.1.4
   ATP + tRNA uridine + C15812 ⇌ PPi + AMP + C15811 + tRNA containing s2U  (cytosol)

369. ATP:[protein]-L-tyrosine O-phosphotransferase (receptor-type) (rxn06181), EC 2.7.10.1, 2.7.10.2, 2.7.12.1, 2.7.12.2
   ATP + Protein tyrosine → ADP + Protein tyrosine phosphate  (cytosol)

370. Protein-tyrosine-phosphate phosphohydrolase (rxn06182), EC 3.1.3.48
   H2O + Protein tyrosine phosphate → Phosphate + H+ + Protein tyrosine  (cytosol)

371. indolepyruvate ferredoxin oxidoreductase (hydroxyphenylpyvurate) (rxn10563)
   CoA + p-hydroxyphenylpyruvate + 2 ferredoxin (oxidized) 2[4Fe-4S] ⇌ CO2 + H+ + 4-Hydroxyphenylacetyl-CoA + 2 ferredoxin (reduced) 2[4Fe-4S]  (cytosol)

372. Ech Hydrogenase (rxn13768)
   ferredoxin (reduced) 2[4Fe-4S] ⇌ ferredoxin (oxidized) 2[4Fe-4S]  (cytosol)